Psychrobacter_sp__A19_bc63__testmultiplegenomes_RAST_fbamodel_SEED_model (TheMEMOLab/SalmonMicrobialGenomeAtlas_SMGA): Histidine metabolism
Organism: Psychrobacter sp.
11 reactions and 16 genes.
The model file names no subsystems; reactions are grouped by the subsystem or pathway that their identifiers have in BiGG, VMH, KEGG or MetaCyc, so a group may be only a fragment of its pathway.

reaction | equation | compartment | EC | gene rule | PMID
rxn02320_c0: 5-Amino-2-oxopentanoate:2-oxoglutarate aminotransferase | 2-Oxoglutarate + L-histidinol-phosphate ⇌ L-Glutamate + imidazole acetol-phosphate | cytosol_0 | 2.6.1.9 | Psychrobacter_sp._A19_bc63__testmultiplegenomes.RAST.CDS.2978 and Psychrobacter_sp._A19_bc63__testmultiplegenomes.RAST.CDS.1873 | -
rxn00789_c0: 1 5 phospho D ribosyl ATP diphosphate phospho alpha D ribosyl transferase | ATP + PRPP → PPi + H+ + Phosphoribosyl-ATP | cytosol_0 | 2.4.2.17 | (Psychrobacter_sp._A19_bc63__testmultiplegenomes.RAST.CDS.2467 or Psychrobacter_sp._A19_bc63__testmultiplegenomes.RAST.CDS.2466) or Psychrobacter_sp._A19_bc63__testmultiplegenomes.RAST.CDS.2981 | -
rxn02834_c0: Phosphoribosyl-ATP pyrophosphohydrolase | H2O + Phosphoribosyl-ATP → PPi + 2 H+ + Phosphoribosyl-AMP | cytosol_0 | 3.6.1.31 | Psychrobacter_sp._A19_bc63__testmultiplegenomes.RAST.CDS.3127 | -
rxn02835_c0: 1-(5-phospho-D-ribosyl)-AMP 1,6-hydrolase | H2O + Phosphoribosyl-AMP ⇌ phosphoribosylformiminoaicar-phosphate | cytosol_0 | 3.5.4.19 | Psychrobacter_sp._A19_bc63__testmultiplegenomes.RAST.CDS.3127 | -
rxn03175_c0: N 5 Phospho D ribosylformimino 5 amino 1 5 phospho D ribosyl 4 imidazolecarboxamide ketol isomerase | H+ + phosphoribosylformiminoaicar-phosphate ⇌ phosphoribulosylformimino-AICAR-phosphate | cytosol_0 | 5.3.1.16 | Psychrobacter_sp._A19_bc63__testmultiplegenomes.RAST.CDS.3425 | -
rxn03135_c0: Imidazole-glycerol-3-phosphate synthase | L-Glutamine + phosphoribulosylformimino-AICAR-phosphate → L-Glutamate + 2 H+ + D-erythro-imidazol-glycerol-phosphate + AICAR | cytosol_0 | 2.4.2.-, 4.1.3.-, 4.3.2.10 | Psychrobacter_sp._A19_bc63__testmultiplegenomes.RAST.CDS.3450 or Psychrobacter_sp._A19_bc63__testmultiplegenomes.RAST.CDS.3314 | -
rxn02473_c0: D-erythro-1-(Imidazol-4-yl)glycerol 3-phosphate hydro-lyase | D-erythro-imidazol-glycerol-phosphate → H2O + imidazole acetol-phosphate | cytosol_0 | 4.2.1.19 | Psychrobacter_sp._A19_bc63__testmultiplegenomes.RAST.CDS.3451 | -
rxn02159_c0: L-Histidinol:NAD+ oxidoreductase | NAD + L-Histidinol ⇌ NADH + H+ + L-Histidinal | cytosol_0 | 1.1.1.23 | Psychrobacter_sp._A19_bc63__testmultiplegenomes.RAST.CDS.2979 | -
rxn00863_c0: L-Histidinal:NAD+ oxidoreductase | H2O + NAD + L-Histidinal → NADH + 2 H+ + L-Histidine | cytosol_0 | 1.1.1.23 | Psychrobacter_sp._A19_bc63__testmultiplegenomes.RAST.CDS.2979 | -
rxn01642_c0: 4-imidazolone-5-propanoate amidohydrolase | H2O + H+ + 4-Imidazolone-5-propanoate → N-Formimino-L-glutamate | cytosol_0 | 3.5.2.7 | Psychrobacter_sp._A19_bc63__testmultiplegenomes.RAST.CDS.2612 | -
rxn02853_c0: Imidazole acetaldehyde:NAD+ oxidoreductase | H2O + NAD + Imidazole acetaldehyde → NADH + 2 H+ + 4-Imidazoleacetate | cytosol_0 | 1.2.1.3 | Psychrobacter_sp._A19_bc63__testmultiplegenomes.RAST.CDS.1436 or Psychrobacter_sp._A19_bc63__testmultiplegenomes.RAST.CDS.3160 or Psychrobacter_sp._A19_bc63__testmultiplegenomes.RAST.CDS.1212 or Psychrobacter_sp._A19_bc63__testmultiplegenomes.RAST.CDS.2490 | -

Genes: Psychrobacter_sp._A19_bc63__testmultiplegenomes.RAST.CDS.2978, Psychrobacter_sp._A19_bc63__testmultiplegenomes.RAST.CDS.1873, Psychrobacter_sp._A19_bc63__testmultiplegenomes.RAST.CDS.2467, Psychrobacter_sp._A19_bc63__testmultiplegenomes.RAST.CDS.2466, Psychrobacter_sp._A19_bc63__testmultiplegenomes.RAST.CDS.2981, Psychrobacter_sp._A19_bc63__testmultiplegenomes.RAST.CDS.2979, Psychrobacter_sp._A19_bc63__testmultiplegenomes.RAST.CDS.3127, Psychrobacter_sp._A19_bc63__testmultiplegenomes.RAST.CDS.3425, Psychrobacter_sp._A19_bc63__testmultiplegenomes.RAST.CDS.2612, Psychrobacter_sp._A19_bc63__testmultiplegenomes.RAST.CDS.3450, Psychrobacter_sp._A19_bc63__testmultiplegenomes.RAST.CDS.3314, Psychrobacter_sp._A19_bc63__testmultiplegenomes.RAST.CDS.1436, Psychrobacter_sp._A19_bc63__testmultiplegenomes.RAST.CDS.3160, Psychrobacter_sp._A19_bc63__testmultiplegenomes.RAST.CDS.1212, Psychrobacter_sp._A19_bc63__testmultiplegenomes.RAST.CDS.2490, Psychrobacter_sp._A19_bc63__testmultiplegenomes.RAST.CDS.3451